One subsystem of S55_minglc_871_04-11-2021 (andreas-wagner-uzh/community-assembly-2022), a genome-scale metabolic model of an organism or community that the file does not name: 3 reactions.
The model file names no subsystems; reactions are grouped by the subsystem or pathway that their identifiers have in BiGG, VMH, KEGG or MetaCyc, so a group may be only a fragment of its pathway.

reaction | equation | compartment | EC | gene rule | PMID
(S)-Malate:(acceptor) oxidoreductase | FAD + L-Malate <-> Oxaloacetate + fadh2 | cytosol | - | - | -
Pyrophosphate:oxaloacetate carboxy-lyase (transphosphorylating) | PPi + Oxaloacetate <-> Phosphate + CO2 + Phosphoenolpyruvate | cytosol | - | - | -
acetylenedicarboxylate carboxy-lyase | H2O + 2-Butynedioic acid -> CO2 + Pyruvate | cytosol | - | - | -

Subsystem: Pyruvate metabolism